Pathway: Degradation of aromatic compounds - Bordetella holmesii ATCC 51541
KEGG pathway bho01220
Organism: Bordetella holmesii ATCC 51541 (Prokaryotes > Bacteria > Betaproteobacteria > Bordetella)
Projected from a reference pathway through KEGG orthologs, so not all of it need apply to this organism.
Class: Pathway map

Microorganisms are known to be capable of degrading diverse chemical substances including man-made chemicals in the environment that are mostly aromatic compounds. This diagram illustrates combination patterns of reaction modules for biodegradation of aromatic compounds, consisting of three main types of ring dihydroxylation modules, followed by meta- or ortho-cleavage modules, together with an optional preprocessing module for converting methyl group to carboxyl group on the aromatic ring.

Catechol ortho-cleavage, catechol => 3-oxoadipate (module M00568, complete in this genome):
Step 1: Catechol => cis,cis-Muconate. Catechol + Oxygen <=> cis,cis-Muconate (R00817, EC 1.13.11.1). Catalysed by catechol 1,2-dioxygenase: catA (D560_1119).
Step 2: cis,cis-Muconate <=> (S)-5-Oxo-2,5-dihydrofuran-2-acetate (R06989, EC 5.5.1.1). Catalysed by muconate cycloisomerase: catB (D560_1118).
Step 3: (S)-5-Oxo-2,5-dihydrofuran-2-acetate <=> 2-Oxo-2,3-dihydrofuran-5-acetate (R06990, EC 5.3.3.4). Catalysed by muconolactone D-isomerase: catC (D560_1075).
Step 4: 2-Oxo-2,3-dihydrofuran-5-acetate => 3-Oxoadipate. 2-Oxo-2,3-dihydrofuran-5-acetate + H2O <=> 3-Oxoadipate (R02991, EC 3.1.1.24). Catalysed by 3-oxoadipate enol-lactonase: pcaD (D560_1073).

Benzoate degradation, benzoate => catechol / methylbenzoate => methylcatechol (module M00551, partly present):
Step 1: Benzoate => (1R,6S)-1,6-Dihydroxycyclohexa-2,4-diene-1-carboxylate. Reaction R05621. No gene is listed for this step.
Step 2: (1R,6S)-1,6-Dihydroxycyclohexa-2,4-diene-1-carboxylate => Catechol. (1R,6S)-1,6-Dihydroxycyclohexa-2,4-diene-1-carboxylate + NAD+ <=> Catechol + NADH + CO2 + H+ (R00813, EC 1.3.1.25). Catalysed by dihydroxycyclohexadiene carboxylate dehydrogenase: D560_1121.
Step 3: New starting compound: Toluate => cis-1,2-Dihydroxy-4-methylcyclohexa-3,5-diene-1-carboxylate. Reaction R05290. No gene is listed for this step.
Step 4: cis-1,2-Dihydroxy-4-methylcyclohexa-3,5-diene-1-carboxylate => 4-Methylcatechol. cis-1,2-Dihydroxy-4-methylcyclohexa-3,5-diene-1-carboxylate + NAD+ <=> 4-Methylcatechol + CO2 + NADH + H+ (R05292, EC 1.3.1.67). Catalysed by dihydroxycyclohexadiene carboxylate dehydrogenase: D560_1121.
Step 5: New starting compound: o-Toluate => 1,2-Dihydroxy-6-methylcyclohexa-3,5-dienecarboxylate. Reaction R05428. No gene is listed for this step.
Step 6: 1,2-Dihydroxy-6-methylcyclohexa-3,5-dienecarboxylate => 2,3-Dihydroxytoluene. 1,2-Dihydroxy-6-methylcyclohexa-3,5-dienecarboxylate + NAD+ <=> 2,3-Dihydroxytoluene + NADH + CO2 + H+ (R05314, EC 1.3.1.68). Catalysed by dihydroxycyclohexadiene carboxylate dehydrogenase: D560_1121.
Step 7: New starting compound: m-Methylbenzoate => 1,6-Dihydroxy-5-methylcyclohexa-2,4-dienecarboxylate. Reaction R05665. No gene is listed for this step.
Step 8: 1,6-Dihydroxy-5-methylcyclohexa-2,4-dienecarboxylate => 2,3-Dihydroxytoluene. 1,6-Dihydroxy-5-methylcyclohexa-2,4-dienecarboxylate + NAD+ <=> 2,3-Dihydroxytoluene + CO2 + NADH + H+ (R05309, EC 1.3.1.-). Catalysed by dihydroxycyclohexadiene carboxylate dehydrogenase: D560_1121.

Further reactions:
* Catechol => 2-Hydroxymuconate semialdehyde. Catechol + Oxygen <=> 2-Hydroxymuconate semialdehyde (R00816, EC 1.13.11.2). Catalysed by catechol 2,3-dioxygenase: D560_0155.
* 4-Methylcatechol => 2-Hydroxy-5-methyl-cis,cis-muconic semialdehyde. 4-Methylcatechol + Oxygen <=> 2-Hydroxy-5-methyl-cis,cis-muconic semialdehyde (R05295, EC 1.13.11.2). Catalysed by catechol 2,3-dioxygenase: D560_0155.
* trans-Cinnamate => cis-3-(3-Carboxyethenyl)-3,5-cyclohexadiene-1,2-diol. trans-Cinnamate + Oxygen + NADH + H+ <=> cis-3-(3-Carboxyethenyl)-3,5-cyclohexadiene-1,2-diol + NAD+ (R06783, EC 1.14.12.19). Catalysed by 3-phenylpropionate/trans-cinnamate dioxygenase ferredoxin reductase component: D560_1526, thcD (D560_1678).
* trans-3-Hydroxycinnamate => trans-2,3-Dihydroxycinnamate. trans-3-Hydroxycinnamate + Oxygen + NADH + H+ <=> trans-2,3-Dihydroxycinnamate + H2O + NAD+ (R06787, EC 1.14.13.127). Catalysed by 3-(3-hydroxy-phenyl)propionate hydroxylase: D560_1693.
* Toluene => Benzyl alcohol. Benzyl alcohol + 2 Oxidized ferredoxin + H2O <=> Toluene + Oxygen + 2 Reduced ferredoxin + 2 H+ (R02550, EC 1.14.13.-). Catalysed by toluene monooxygenase system protein A: tmoA (D560_1531); toluene monooxygenase system protein B: D560_1530; toluene monooxygenase system ferredoxin subunit: D560_1527; toluene monooxygenase system protein D: D560_1529; toluene monooxygenase system protein E: touE (D560_1528).
* 4-Methylcatechol => 3-Methyl-cis,cis-hexadienedioate. 4-Methylcatechol + Oxygen <=> 3-Methyl-cis,cis-hexadienedioate (R05299, EC 1.13.11.1). Catalysed by catechol 1,2-dioxygenase: catA.
* 3-Methyl-cis,cis-hexadienedioate <=> 3-Methylmuconolactone (R09229, EC 5.5.1.1). Catalysed by muconate cycloisomerase: catB.
* cis-1,2-Dihydroxy-4-methylcyclohexa-3,5-diene-1-carboxylate => 4-Methylcatechol. cis-1,2-Dihydroxy-4-methylcyclohexa-3,5-diene-1-carboxylate + NADP+ <=> 4-Methylcatechol + CO2 + NADPH + H+ (R05293, EC 1.3.1.67). Catalysed by dihydroxycyclohexadiene carboxylate dehydrogenase: D560_1121.
* 2-Carboxy-2,5-dihydro-5-oxofuran-2-acetate => 2-Oxo-2,3-dihydrofuran-5-acetate. 2-Carboxy-2,5-dihydro-5-oxofuran-2-acetate <=> 2-Oxo-2,3-dihydrofuran-5-acetate + CO2 (R03470, EC 4.1.1.44). Catalysed by 4-carboxymuconolactone decarboxylase: D560_0541, D560_1669, D560_3708, D560_3894.
* 2,3-Dihydroxytoluene => 2-Hydroxy-6-keto-2,4-heptadienoate. 2,3-Dihydroxytoluene + Oxygen <=> 2-Hydroxy-6-keto-2,4-heptadienoate (R04089, EC 1.13.11.2). Catalysed by catechol 2,3-dioxygenase: D560_0155.
* Toluene => 3-Cresol. Toluene + Oxygen + NADPH + H+ <=> 3-Cresol + NADP+ + H2O (R03562, EC 1.14.13.-). Catalysed by toluene monooxygenase system protein A: tmoA; toluene monooxygenase system protein B: D560_1530; toluene monooxygenase system ferredoxin subunit: D560_1527; toluene monooxygenase system protein D: D560_1529; toluene monooxygenase system protein E: touE.
* Toluene => 4-Cresol. Toluene + NADH + H+ + Oxygen <=> 4-Cresol + NAD+ + H2O (R05666, EC 1.14.13.236). Catalysed by toluene monooxygenase system protein A: tmoA; toluene monooxygenase system protein B: D560_1530; toluene monooxygenase system ferredoxin subunit: D560_1527; toluene monooxygenase system protein D: D560_1529; toluene monooxygenase system protein E: touE.
* Phenol => 4-Hydroxybenzoate. 4-Hydroxybenzoate <=> Phenol + CO2 (R01238, EC 4.1.1.61). Catalysed by flavin prenyltransferase: D560_1102.
* 3-Vinylcatechol => 2-Hydroxy-6-oxoocta-2,4,7-trienoate. 3-Vinylcatechol + Oxygen <=> 2-Hydroxy-6-oxoocta-2,4,7-trienoate (R05404, EC 1.13.11.2). Catalysed by catechol 2,3-dioxygenase: D560_0155.
* 2-Chloromaleylacetate => 2-Maleylacetate. 2-Chloromaleylacetate + NADH <=> 2-Maleylacetate + NAD+ + Cl- (R05355, EC 1.3.1.32). Catalysed by maleylacetate reductase: tfdF (D560_0365).
* 3-(3-Hydroxyphenyl)propanoic acid => 3-(2,3-Dihydroxyphenyl)propanoate. 3-(3-Hydroxyphenyl)propanoic acid + Oxygen + NADH + H+ <=> 3-(2,3-Dihydroxyphenyl)propanoate + H2O + NAD+ (R06786, EC 1.14.13.127). Catalysed by 3-(3-hydroxy-phenyl)propionate hydroxylase: D560_1693.
* Phenylpropanoate => cis-3-(Carboxy-ethyl)-3,5-cyclo-hexadiene-1,2-diol. Phenylpropanoate + Oxygen + NADH + H+ <=> cis-3-(Carboxy-ethyl)-3,5-cyclo-hexadiene-1,2-diol + NAD+ (R06782, EC 1.14.12.19). Catalysed by 3-phenylpropionate/trans-cinnamate dioxygenase ferredoxin reductase component: D560_1526, thcD.
* 1-Hydroxymethylnaphthalene => 1-Naphthaldehyde. 1-Hydroxymethylnaphthalene + NAD+ <=> 1-Naphthaldehyde + NADH + H+ (R06917, EC 1.1.1.1). Catalysed by S-(hydroxymethyl)glutathione dehydrogenase / alcohol dehydrogenase: D560_1594.
* (2-Naphthyl)methanol => 2-Naphthaldehyde. (2-Naphthyl)methanol + NAD+ <=> 2-Naphthaldehyde + NADH + H+ (R06927, EC 1.1.1.1). Catalysed by S-(hydroxymethyl)glutathione dehydrogenase / alcohol dehydrogenase: D560_1594.
* 2-Bromomaleylacetate => 2-Maleylacetate. 2-Bromomaleylacetate + NADH + H+ <=> 2-Maleylacetate + NAD+ + Bromide (R07781, EC 1.3.1.32). Catalysed by maleylacetate reductase: tfdF.
* 5-Fluorocyclohexadiene-cis,cis-1,2-diol-1-carboxylate => 4-Fluorocatechol. 5-Fluorocyclohexadiene-cis,cis-1,2-diol-1-carboxylate + NAD+ <=> 4-Fluorocatechol + NADH + CO2 + H+ (R08112, EC 1.3.1.25). Catalysed by dihydroxycyclohexadiene carboxylate dehydrogenase: D560_1121.
* 4-Fluorocyclohexadiene-cis,cis-1,2-diol-1-carboxylate => 4-Fluorocatechol. 4-Fluorocyclohexadiene-cis,cis-1,2-diol-1-carboxylate + NAD+ <=> 4-Fluorocatechol + NADH + CO2 + H+ (R08113, EC 1.3.1.25). Catalysed by dihydroxycyclohexadiene carboxylate dehydrogenase: D560_1121.

Modules complete in this genome:
* Catechol ortho-cleavage, catechol => 3-oxoadipate (M00568)
